# Fatty acid metabolism - Listeria monocytogenes EGD-e (serotype 1/2a)
KEGG pathway lmo01212
Organism: Listeria monocytogenes EGD-e (serotype 1/2a) (Prokaryotes > Bacteria > Bacilli > Listeria)
Derived from the reference map by orthology, which does not show that the pathway is active here.
Class: Pathway map

[Fatty acid biosynthesis, elongation (module M00083, complete in this genome)]
1. Acetyl-[acyl-carrier protein] + Malonyl-[acyl-carrier protein] => Acetoacetyl-[acp]. Acetyl-[acyl-carrier protein] + Malonyl-[acyl-carrier protein] <=> Acetoacetyl-[acp] + CO2 + Acyl-carrier protein (R04355, EC 2.3.1.179). Catalysed by 3-oxoacyl-[acyl-carrier-protein] synthase II: lmo2201.
2. Acetoacetyl-[acp] => (3R)-3-Hydroxybutanoyl-[acyl-carrier protein]. (3R)-3-Hydroxybutanoyl-[acyl-carrier protein] + NADP+ <=> Acetoacetyl-[acp] + NADPH + H+ (R04533, EC 1.1.1.100). Catalysed by 3-oxoacyl-[acyl-carrier protein] reductase: lmo1394, fabG (lmo1807), fabG (lmo2815).
3. (3R)-3-Hydroxybutanoyl-[acyl-carrier protein] => But-2-enoyl-[acyl-carrier protein]. (3R)-3-Hydroxybutanoyl-[acyl-carrier protein] <=> But-2-enoyl-[acyl-carrier protein] + H2O (R04428, EC 4.2.1.59). Catalysed by 3-hydroxyacyl-[acyl-carrier-protein] dehydratase: fabZ (lmo2524).
4. But-2-enoyl-[acyl-carrier protein] => Butyryl-[acp]. Butyryl-[acp] + NAD+ <=> But-2-enoyl-[acyl-carrier protein] + NADH + H+ (R04429, EC 1.3.1.9). Catalysed by enoyl-[acyl-carrier protein] reductase I: lmo0970; enoyl-[acyl-carrier protein] reductase II: lmo0814. Alternatively: Butyryl-[acp] + NADP+ <=> But-2-enoyl-[acyl-carrier protein] + NADPH + H+ (R04430, EC 1.3.1.10, 1.3.1.104). Catalysed by enoyl-[acyl-carrier protein] reductase I: lmo0970; enoyl-[acyl-carrier protein] reductase III: lmo1688.
5. Butyryl-[acp] + Malonyl-[acyl-carrier protein] => 3-Oxohexanoyl-[acp]. Butyryl-[acp] + Malonyl-[acyl-carrier protein] <=> 3-Oxohexanoyl-[acp] + CO2 + Acyl-carrier protein (R04952, EC 2.3.1.179). Catalysed by 3-oxoacyl-[acyl-carrier-protein] synthase II: lmo2201.
6. 3-Oxohexanoyl-[acp] => (3R)-3-Hydroxyhexanoyl-[acyl-carrier protein]. (3R)-3-Hydroxyhexanoyl-[acyl-carrier protein] + NADP+ <=> 3-Oxohexanoyl-[acp] + NADPH + H+ (R04953, EC 1.1.1.100). Catalysed by 3-oxoacyl-[acyl-carrier protein] reductase: lmo1394, fabG.
7. (3R)-3-Hydroxyhexanoyl-[acyl-carrier protein] => trans-Hex-2-enoyl-[acp]. (3R)-3-Hydroxyhexanoyl-[acyl-carrier protein] <=> trans-Hex-2-enoyl-[acp] + H2O (R04954, EC 4.2.1.59). Catalysed by 3-hydroxyacyl-[acyl-carrier-protein] dehydratase: fabZ.
8. trans-Hex-2-enoyl-[acp] => Hexanoyl-[acp]. Hexanoyl-[acp] + NAD+ <=> trans-Hex-2-enoyl-[acp] + NADH + H+ (R04955, EC 1.3.1.9). Catalysed by enoyl-[acyl-carrier protein] reductase I: lmo0970; enoyl-[acyl-carrier protein] reductase II: lmo0814. Alternatively: Hexanoyl-[acp] + NADP+ <=> trans-Hex-2-enoyl-[acp] + NADPH + H+ (R04956, EC 1.3.1.10, 1.3.1.104). Catalysed by enoyl-[acyl-carrier protein] reductase I: lmo0970; enoyl-[acyl-carrier protein] reductase III: lmo1688.
9. Hexanoyl-[acp] + Malonyl-[acyl-carrier protein] => 3-Oxooctanoyl-[acp]. Hexanoyl-[acp] + Malonyl-[acyl-carrier protein] <=> 3-Oxooctanoyl-[acp] + CO2 + Acyl-carrier protein (R04957, EC 2.3.1.179). Catalysed by 3-oxoacyl-[acyl-carrier-protein] synthase II: lmo2201.
10. 3-Oxooctanoyl-[acp] => (3R)-3-Hydroxyoctanoyl-[acyl-carrier protein]. (3R)-3-Hydroxyoctanoyl-[acyl-carrier protein] + NADP+ <=> 3-Oxooctanoyl-[acp] + NADPH + H+ (R04536, EC 1.1.1.100). Catalysed by 3-oxoacyl-[acyl-carrier protein] reductase: lmo1394, fabG.
11. (3R)-3-Hydroxyoctanoyl-[acyl-carrier protein] => trans-Oct-2-enoyl-[acp]. (3R)-3-Hydroxyoctanoyl-[acyl-carrier protein] <=> trans-Oct-2-enoyl-[acp] + H2O (R04537, EC 4.2.1.59). Catalysed by 3-hydroxyacyl-[acyl-carrier-protein] dehydratase: fabZ.
12. trans-Oct-2-enoyl-[acp] => Octanoyl-[acp]. Octanoyl-[acp] + NAD+ <=> trans-Oct-2-enoyl-[acp] + NADH + H+ (R04958, EC 1.3.1.9). Catalysed by enoyl-[acyl-carrier protein] reductase I: lmo0970; enoyl-[acyl-carrier protein] reductase II: lmo0814. Alternatively: Octanoyl-[acp] + NADP+ <=> trans-Oct-2-enoyl-[acp] + NADPH + H+ (R04959, EC 1.3.1.10, 1.3.1.104). Catalysed by enoyl-[acyl-carrier protein] reductase I: lmo0970; enoyl-[acyl-carrier protein] reductase III: lmo1688.
13. Octanoyl-[acp] + Malonyl-[acyl-carrier protein] => 3-Oxodecanoyl-[acp]. Octanoyl-[acp] + Malonyl-[acyl-carrier protein] <=> 3-Oxodecanoyl-[acp] + CO2 + Acyl-carrier protein (R04960, EC 2.3.1.179). Catalysed by 3-oxoacyl-[acyl-carrier-protein] synthase II: lmo2201.
14. 3-Oxodecanoyl-[acp] => (3R)-3-Hydroxydecanoyl-[acyl-carrier protein]. (3R)-3-Hydroxydecanoyl-[acyl-carrier protein] + NADP+ <=> 3-Oxodecanoyl-[acp] + NADPH (R04534, EC 1.1.1.100). Catalysed by 3-oxoacyl-[acyl-carrier protein] reductase: lmo1394, fabG.
15. (3R)-3-Hydroxydecanoyl-[acyl-carrier protein] => trans-Dec-2-enoyl-[acp]. (3R)-3-Hydroxydecanoyl-[acyl-carrier protein] <=> trans-Dec-2-enoyl-[acp] + H2O (R04535, EC 4.2.1.59). Catalysed by 3-hydroxyacyl-[acyl-carrier-protein] dehydratase: fabZ.
16. trans-Dec-2-enoyl-[acp] => Decanoyl-[acp]. Decanoyl-[acp] + NAD+ <=> trans-Dec-2-enoyl-[acp] + NADH + H+ (R04961, EC 1.3.1.9). Catalysed by enoyl-[acyl-carrier protein] reductase I: lmo0970; enoyl-[acyl-carrier protein] reductase II: lmo0814. Alternatively: Decanoyl-[acp] + NADP+ <=> trans-Dec-2-enoyl-[acp] + NADPH + H+ (R04962, EC 1.3.1.10, 1.3.1.104). Catalysed by enoyl-[acyl-carrier protein] reductase I: lmo0970; enoyl-[acyl-carrier protein] reductase III: lmo1688.
17. Decanoyl-[acp] + Malonyl-[acyl-carrier protein] => 3-Oxododecanoyl-[acp]. Decanoyl-[acp] + Malonyl-[acyl-carrier protein] <=> 3-Oxododecanoyl-[acp] + CO2 + Acyl-carrier protein (R04963, EC 2.3.1.179). Catalysed by 3-oxoacyl-[acyl-carrier-protein] synthase II: lmo2201.
18. 3-Oxododecanoyl-[acp] => (3R)-3-Hydroxydodecanoyl-[acyl-carrier protein]. (3R)-3-Hydroxydodecanoyl-[acyl-carrier protein] + NADP+ <=> 3-Oxododecanoyl-[acp] + NADPH + H+ (R04964, EC 1.1.1.100). Catalysed by 3-oxoacyl-[acyl-carrier protein] reductase: lmo1394, fabG.
19. (3R)-3-Hydroxydodecanoyl-[acyl-carrier protein] => trans-Dodec-2-enoyl-[acp]. (3R)-3-Hydroxydodecanoyl-[acyl-carrier protein] <=> trans-Dodec-2-enoyl-[acp] + H2O (R04965, EC 4.2.1.59). Catalysed by 3-hydroxyacyl-[acyl-carrier-protein] dehydratase: fabZ.
20. trans-Dodec-2-enoyl-[acp] => Dodecanoyl-[acyl-carrier protein]. Dodecanoyl-[acyl-carrier protein] + NAD+ <=> trans-Dodec-2-enoyl-[acp] + NADH + H+ (R04724, EC 1.3.1.9). Catalysed by enoyl-[acyl-carrier protein] reductase I: lmo0970; enoyl-[acyl-carrier protein] reductase II: lmo0814. Alternatively: Dodecanoyl-[acyl-carrier protein] + NADP+ <=> trans-Dodec-2-enoyl-[acp] + NADPH + H+ (R04725, EC 1.3.1.10, 1.3.1.104). Catalysed by enoyl-[acyl-carrier protein] reductase I: lmo0970; enoyl-[acyl-carrier protein] reductase III: lmo1688.
21. Dodecanoyl-[acyl-carrier protein] + Malonyl-[acyl-carrier protein] => 3-Oxotetradecanoyl-[acp]. Dodecanoyl-[acyl-carrier protein] + Malonyl-[acyl-carrier protein] <=> 3-Oxotetradecanoyl-[acp] + CO2 + Acyl-carrier protein (R04726, EC 2.3.1.179). Catalysed by 3-oxoacyl-[acyl-carrier-protein] synthase II: lmo2201.
22. 3-Oxotetradecanoyl-[acp] => (3R)-3-Hydroxytetradecanoyl-[acyl-carrier protein]. (3R)-3-Hydroxytetradecanoyl-[acyl-carrier protein] + NADP+ <=> 3-Oxotetradecanoyl-[acp] + NADPH + H+ (R04566, EC 1.1.1.100). Catalysed by 3-oxoacyl-[acyl-carrier protein] reductase: lmo1394, fabG.
23. (3R)-3-Hydroxytetradecanoyl-[acyl-carrier protein] => trans-Tetradec-2-enoyl-[acp]. (3R)-3-Hydroxytetradecanoyl-[acyl-carrier protein] <=> trans-Tetradec-2-enoyl-[acp] + H2O (R04568, EC 4.2.1.59). Catalysed by 3-hydroxyacyl-[acyl-carrier-protein] dehydratase: fabZ.
24. trans-Tetradec-2-enoyl-[acp] => Tetradecanoyl-[acp]. Tetradecanoyl-[acp] + NAD+ <=> trans-Tetradec-2-enoyl-[acp] + NADH + H+ (R04966, EC 1.3.1.9). Catalysed by enoyl-[acyl-carrier protein] reductase I: lmo0970; enoyl-[acyl-carrier protein] reductase II: lmo0814. Alternatively: Tetradecanoyl-[acp] + NADP+ <=> trans-Tetradec-2-enoyl-[acp] + NADPH + H+ (R04967, EC 1.3.1.10, 1.3.1.104). Catalysed by enoyl-[acyl-carrier protein] reductase I: lmo0970; enoyl-[acyl-carrier protein] reductase III: lmo1688.
25. Tetradecanoyl-[acp] + Malonyl-[acyl-carrier protein] => 3-Oxohexadecanoyl-[acp]. Tetradecanoyl-[acp] + Malonyl-[acyl-carrier protein] <=> 3-Oxohexadecanoyl-[acp] + CO2 + Acyl-carrier protein (R04968, EC 2.3.1.179). Catalysed by 3-oxoacyl-[acyl-carrier-protein] synthase II: lmo2201.
26. 3-Oxohexadecanoyl-[acp] => (3R)-3-Hydroxypalmitoyl-[acyl-carrier protein]. (3R)-3-Hydroxypalmitoyl-[acyl-carrier protein] + NADP+ <=> 3-Oxohexadecanoyl-[acp] + NADPH + H+ (R04543, EC 1.1.1.100). Catalysed by 3-oxoacyl-[acyl-carrier protein] reductase: lmo1394, fabG.
27. (3R)-3-Hydroxypalmitoyl-[acyl-carrier protein] => trans-Hexadec-2-enoyl-[acp]. (3R)-3-Hydroxypalmitoyl-[acyl-carrier protein] <=> trans-Hexadec-2-enoyl-[acp] + H2O (R04544, EC 4.2.1.59). Catalysed by 3-hydroxyacyl-[acyl-carrier-protein] dehydratase: fabZ.
28. trans-Hexadec-2-enoyl-[acp] => Hexadecanoyl-[acp]. Hexadecanoyl-[acp] + NAD+ <=> trans-Hexadec-2-enoyl-[acp] + NADH + H+ (R04969, EC 1.3.1.9). Catalysed by enoyl-[acyl-carrier protein] reductase I: lmo0970; enoyl-[acyl-carrier protein] reductase II: lmo0814. Alternatively: Hexadecanoyl-[acp] + NADP+ <=> trans-Hexadec-2-enoyl-[acp] + NADPH + H+ (R04970, EC 1.3.1.10, 1.3.1.104). Catalysed by enoyl-[acyl-carrier protein] reductase I: lmo0970; enoyl-[acyl-carrier protein] reductase III: lmo1688.

[Fatty acid biosynthesis, initiation (module M00082, complete in this genome)]
1. Acetyl-CoA => Malonyl-CoA. ATP + Acetyl-CoA + HCO3- <=> ADP + Orthophosphate + Malonyl-CoA (R00742, EC 6.4.1.2). Catalysed by acetyl-CoA carboxylase, biotin carboxylase subunit: lmo1357; acetyl-CoA carboxylase carboxyl transferase subunit alpha: accA (lmo1572); acetyl-CoA carboxylase carboxyl transferase subunit beta: accD (lmo1573); acetyl-CoA carboxylase biotin carboxyl carrier protein: lmo1356.
2. Malonyl-CoA => Malonyl-[acyl-carrier protein]. Malonyl-CoA + Acyl-carrier protein <=> CoA + Malonyl-[acyl-carrier protein] (R01626, EC 2.3.1.39). Catalysed by [acyl-carrier-protein] S-malonyltransferase: fabD (lmo1808).
3. From the substrate of step 1: Acetyl-CoA => Acetyl-[acyl-carrier protein]. Reaction R01624. No gene is listed for this step.
4. Acetyl-[acyl-carrier protein] + Malonyl-[acyl-carrier protein] => Acetoacetyl-[acp]. Reaction R04355 (lmo2201), as in step 1 of module M00083.
Alternative to steps 3-4: Acetyl-CoA + Malonyl-[acyl-carrier protein] => Acetoacetyl-[acp]. Acetyl-CoA + Malonyl-[acyl-carrier protein] <=> Acetoacetyl-[acp] + CoA + CO2 (R10707, EC 2.3.1.180). Catalysed by 3-oxoacyl-[acyl-carrier-protein] synthase III: lmo2202.

[Further reactions]
3-Oxohexanoyl-CoA <=> Butanoyl-CoA + Acetyl-CoA. Acetyl-CoA + Butanoyl-CoA <=> CoA + 3-Oxohexanoyl-CoA (R01177, EC 2.3.1.9). Catalysed by acetyl-CoA C-acetyltransferase: lmo1414.
Acetoacetyl-CoA <=> Acetyl-CoA. 2 Acetyl-CoA <=> CoA + Acetoacetyl-CoA (R00238, EC 2.3.1.9). Catalysed by acetyl-CoA C-acetyltransferase: lmo1414.
Hexadecanoyl-[acp] => 3-Oxostearoyl-[acp]. Hexadecanoyl-[acp] + Malonyl-[acyl-carrier protein] <=> 3-Oxostearoyl-[acp] + Acyl-carrier protein + CO2 (R07762, EC 2.3.1.179). Catalysed by 3-oxoacyl-[acyl-carrier-protein] synthase II: lmo2201.
3-Oxostearoyl-[acp] => (3R)-3-Hydroxyoctadecanoyl-[acyl-carrier protein]. 3-Oxostearoyl-[acp] + NADPH + H+ <=> (3R)-3-Hydroxyoctadecanoyl-[acyl-carrier protein] + NADP+ (R07763, EC 1.1.1.100). Catalysed by 3-oxoacyl-[acyl-carrier protein] reductase: lmo1394, fabG.
(3R)-3-Hydroxyoctadecanoyl-[acyl-carrier protein] => (2E)-Octadecenoyl-[acp]. (3R)-3-Hydroxyoctadecanoyl-[acyl-carrier protein] <=> (2E)-Octadecenoyl-[acp] + H2O (R07764, EC 2.3.1.-, 4.2.1.-). Catalysed by 3-hydroxyacyl-[acyl-carrier-protein] dehydratase: fabZ.
(2E)-Octadecenoyl-[acp] => Octadecanoyl-[acyl-carrier protein]. (2E)-Octadecenoyl-[acp] + NADH + H+ <=> Octadecanoyl-[acyl-carrier protein] + NAD+ (R07765, EC 1.3.1.9). Catalysed by enoyl-[acyl-carrier protein] reductase I: lmo0970; enoyl-[acyl-carrier protein] reductase II: lmo0814.

[Modules complete in this genome]
Fatty acid biosynthesis, initiation (M00082)
Fatty acid biosynthesis, elongation (M00083)
